2702.499 (emmamglass/bacterialvaginosis_interactions): D-Glutamine and D-glutamate metabolism
Organism: Gardnerella vaginalis
3 reactions and 5 genes.
The model file names no subsystems; reactions are grouped by the subsystem or pathway that their identifiers have in BiGG, VMH, KEGG or MetaCyc, so a group may be only a fragment of its pathway.
Gene identifiers with a prefix, such as ndk:I601_2734, appear to be sequence matches in KEGG and can belong to other species.

reaction | equation | compartment | EC | gene rule | PMID
UDP-N-acetylmuramate:L-alanine ligase (ADP-forming) | UDP-MurNAc + ATP + L-Alanine → UDP-N-acetylmuramoyl-L-alanine + ADP + Phosphate + H+ | cytosol | 6.3.2.8 | ndk:I601_2734 or gvg:HMPREF0421_20475 | -
UDP-N-acetylmuramoyl-L-alanine:D-glutamate ligase(ADP-forming) | D-Glutamate + UDP-N-acetylmuramoyl-L-alanine + ATP → UDP-N-acetylmuramoyl-L-alanyl-D-glutamate + ADP + Phosphate + H+ | cytosol | 6.3.2.9 | gvg:HMPREF0421_20472 or jli:EXU32_08840 | -
Glutamate Racemase | L-Glutamate ⇌ D-Glutamate | cytosol | 5.1.1.3 | gvg:HMPREF0421_20490 | -